Drug metabolism in Salmonella enterica subsp enterica serovar Newport str Shandong 3
Subsystem of AGORA2 Salmonella enterica subsp enterica serovar Newport str Shandong 3, a genome-scale metabolic model of Salmonella enterica subsp enterica serovar Newport str Shandong 3, version 2.01. It holds 12 reactions and 3 genes.

reaction | equation | compartment | EC | gene rule | PMID
Dihydrouracil Dehydrogenase (NADP) (5,6-dihydro-fluorouracil) | 5,6-Dihydro-5-fluorouracil + NADP+ <-> 5-Fluorouracil + H+ + NADPH | cytosol | - | 1275977.3.4213_36.peg | -
5-aminosalicylic acid acetylation | 5-Aminosalicylic Acid (Mesalamine) + Acetyl-CoA -> N-Acetyl-5-Aminosalicylic Acid + CoA | cytosol | - | 1275977.3.504_48.peg | -
Chloramphenicol Microbiota nitroreduction, periplasmatic | Chloramphenicol [periplasm] + H+ [cytosol] + NADPH [cytosol] <-> H2O [cytosol] + NADP+ [cytosol] + Nitrosochloramphenicol [periplasm] | several | - | - | -
Cytochrome Cbb3 oxidase (Ubiquinol), periplasmatic | 4 H+ [cytosol] + 0.5 O2 [cytosol] + Ubiquinol-8 [cytosol] -> H2O [cytosol] + 4 H+ [periplasm] + Ubiquinone-8 [cytosol] | several | - | - | -
Clonazepam Microbiota nitroreduction, periplasmatic | Clonazepam [periplasm] + 3 H+ [cytosol] + 3 NADPH [cytosol] <-> 7-Aminoclonazepam [periplasm] + 2 H2O [cytosol] + 3 NADP+ [cytosol] | several | - | - | -
Cytosine Deaminase (5-Fluorocytosine) | 5-Fluorocytosine + H2O + H+ -> 5-Fluorouracil + Ammonium | cytosol | - | 1275977.3.2030.peg | -
H+/K+ Gastric/Non-Gastric P-ATPase And ABC ATPase, periplasmatic | ATP [cytosol] + H2O [cytosol] + potassium [periplasm] -> ADP [cytosol] + H+ [periplasm] + potassium [cytosol] + phosphate [cytosol] | several | 3.6.3.10, 3.6.3.12 | - | -
5-aminosalicylic acid acetylation | Acetyl-CoA + Isoniazid <-> N-Acetylisoniazid + CoA | cytosol | - | 1275977.3.504_48.peg | -
Nitrazepam Microbiota nitroreduction, periplasmatic | 3 H+ [periplasm] + 3 NADPH [cytosol] + Nitrazepam, Benzalin, Neozepam [periplasm] <-> 7-Amino Nitrozepam [periplasm] + 2 H2O [periplasm] + 3 NADP+ [cytosol] | several | - | - | -
Selenate reductase (2-demethylmenaquinone), periplasmatic | 2-Demethylmenaquinol 8 [cytosol] + selenate [periplasm] -> 2-Demethylmenaquinone 8 [cytosol] + H2O [periplasm] + selenite [periplasm] | several | - | - | -
Selenate reductase (Menaquinol), periplasmatic | Menaquinol 8 [cytosol] + selenate [periplasm] -> H2O [periplasm] + Menaquinone 8 [cytosol] + selenite [periplasm] | several | - | - | -
NAD(P) transhydrogenase, periplasmatic | 2 H+ [periplasm] + NADH [cytosol] + NADP+ [cytosol] -> 2 H+ [cytosol] + NAD+ [cytosol] + NADPH [cytosol] | several | 1.6.1.1 | - | -

Genes: 1275977.3.4213_36.peg, 1275977.3.504_48.peg, 1275977.3.2030.peg